SRR9222096.asm1 (Gibbons-Lab/2021_microbiome_course_data): Reactions with no subsystem
Organism: an organism or community that the file does not name
46 reactions and 32 genes.

1. Aryl alcohol dehydrogenase (AALDH)
   Nicotinamide adenine dinucleotide - reduced + Phenylacetaldehyde ⇌ Nicotinamide adenine dinucleotide + Phenylethyl alcohol  (cytosol)
   Genes: k141_528_15

2. Phosphoadenylyl selenate reductase  thioredoxin (ADSELR)
   3'-Phosphoadenylylselenate + Reduced thioredoxin → 2 H+ + Adenosine 3',5'-bisphosphate + Selenite + Oxidized thioredoxin  (cytosol)
   Genes: k141_543_114

3. Phosphomethylpyrimidine synthase (AHMMPS2)
   5-amino-1-(5-phospho-D-ribosyl)imidazole + S-Adenosyl-L-methionine → 4-Amino-2-methyl-5-phosphomethylpyrimidine + Carbon monoxide + 5'-Deoxyadenosine + Formate + H+ + L-Methionine  (cytosol)
   Genes: k141_65_54

4. 4-amino-5-hydroxymethyl-2-methylpyrimidine 5-phosphotransferase (ATP) (AHMMPDPT)
   4-Amino-2-methyl-5-phosphomethylpyrimidine + ATP → 2-Methyl-4-amino-5-hydroxymethylpyrimidine diphosphate + ADP + H+  (cytosol)

5. Biomass reaction (Growth)
   0.000223 10-Formyltetrahydrofolate + 0.513689 L-Alanine + 0.000223 S-Adenosyl-L-methionine + 0.295792 L-Arginine + 0.241055 L-Asparagine + 0.241055 L-Aspartate + 54.1248 ATP + 0.005205 Calcium + 0.005205 Chloride + 0.000576 Coenzyme A + 0.0001 Co2+ + 0.133508 CTP + 0.000709 Copper + 0.09158 L-Cysteine + 0.026166 DATP + 0.027017 DCTP + 0.027017 DGTP + 0.026166 DTTP + 0.000223 Flavin adenine dinucleotide oxidized + 0.006715 Fe2+ + 0.007808 Iron (Fe3+) + 0.26316 L-Glutamine + 0.26316 L-Glutamate + 0.612638 Glycine + 0.215096 GTP + 48.6015 H2O + 0.094738 L-Histidine + 0.290529 L-Isoleucine + 0.195193 Potassium + 0.450531 L-Leucine + 0.343161 L-Lysine + 0.153686 L-Methionine + 0.008675 Magnesium + 0.000223 5,10-Methylenetetrahydrofolate + 0.000691 Manganese + 0.0001 Menaquinol 8 + 0.001831 Nicotinamide adenine dinucleotide + 0.000447 Nicotinamide adenine dinucleotide phosphate + 0.185265 L-Phenylalanine + 0.221055 L-Proline + 0.000223 Pyridoxal 5'-phosphate + 0.000223 Riboflavin C17H20N4O6 + 0.215792 L-Serine + 0.004338 Sulfate + 0.000223 5,6,7,8-Tetrahydrofolate + 0.000223 Thiamine diphosphate + 0.253687 L-Threonine + 0.056843 L-Tryptophan + 0.137896 L-Tyrosine + 0.1 Undecaprenyl-diphospho-N-acetylmuramoyl-(N-acetylglucosamine)-L-ala-D-glu-meso-2,6-diaminopimeloyl-D-ala-D-ala + 0.144104 UTP + 0.423162 L-Valine + 0.000341 Zinc → 53.95 ADP + 53.95 H+ + 53.9457 Phosphate + 0.773903 Diphosphate  (cytosol)

6. Anthranilate synthase (NH3) (ANSN)
   Chorismate + Ammonia → Anthranilate + H2O + Pyruvate  (cytosol)
   Genes: k141_159_27 and k141_159_28

7. Pyruvate acetaldehydetransferase (decarboxylating) (ACLSa_1)
   2 H+ + Pyruvate + Thiamine diphosphate → 2-(alpha-Hydroxyethyl)thiamine diphosphate + CO2  (cytosol)
   Genes: k141_363_87

8. 2-aceto-2-hydroxybutanoate synthase (ACHBS2)
   2-(alpha-Hydroxyethyl)thiamine diphosphate + 2-Oxobutanoate → (S)-2-Aceto-2-hydroxybutanoate + H+ + Thiamine diphosphate  (cytosol)
   Genes: k141_363_87

9. PDC
   2-(alpha-Hydroxyethyl)thiamine diphosphate ⇌ Acetaldehyde + Thiamine diphosphate  (cytosol)

10. Acetolactate synthase (ACLSb_1)
   2-(alpha-Hydroxyethyl)thiamine diphosphate + Pyruvate → (S)-2-Acetolactate + H+ + Thiamine diphosphate  (cytosol)
   Genes: k141_363_87

11. L-alanine dehydrogenase (ALAD_L2)
   2 H+ + Nicotinamide adenine dinucleotide - reduced + Ammonia + Pyruvate → L-Alanine + H2O + Nicotinamide adenine dinucleotide  (cytosol)
   Genes: k141_145_53

12. L-aspartate oxidase (deaminating; oxaloacetate) (ASPO5_2)
   L-Aspartate + H2O + O2 → Hydrogen peroxide + H+ + Ammonia + Oxaloacetate  (cytosol)
   Genes: k141_484_154

13. Catalase  periplasm (CATpp)
   2 Hydrogen peroxide → 2 H2O + O2  (periplasm)
   Genes: k141_100_38

14. CTP synthase (NH3) (CTPS1_2)
   ATP + Ammonia + UTP → ADP + CTP + H+ + Phosphate  (cytosol)
   Genes: k141_145_19

15. FGFT
   N2-Formyl-N1-(5-phospho-D-ribosyl)glycinamide + 2 H+ + 5,6,7,8-Tetrahydrofolate → N1-(5-Phospho-D-ribosyl)glycinamide + H2O + 5,10-Methenyltetrahydrofolate  (cytosol)
   Genes: k141_129_35 or k141_424_18

16. Flavodoxin reductase (NADPH) (FLDR), EC 1.19.1.1
   Flavodoxin (oxidized) - obsolete + H+ + Nicotinamide adenine dinucleotide phosphate - reduced → Flavodoxin (reduced) - obsolete + Nicotinamide adenine dinucleotide phosphate  (cytosol)
   Genes: k141_177_63 or k141_69_1
   KEGG R11485; MetaNetX MNXR99598

17. Fumarate reductase NADH (FRDx)
   Fumarate + H+ + Nicotinamide adenine dinucleotide - reduced → Nicotinamide adenine dinucleotide + Succinate  (cytosol)
   Genes: k141_50_57

18. Aldose 1 epimerase (GALM)
   D-Galactose ⇌ Alpha D galactose  (cytosol)

19. Galactokinase (GALK2)
   Alpha D galactose + ATP → ADP + Alpha-D-Galactose 1-phosphate + H+  (cytosol)
   Genes: k141_479_47

20. Glutamine synthetase (GLNS_1)
   ATP + L-Glutamate + Ammonia → ADP + L-Glutamine + Phosphate  (cytosol)
   Genes: k141_173_8 or k141_73_139

21. Glutamyl tRNA synthetase (GLUTRS_2)
   ATP + L-Glutamate + TRNA (Glu) → AMP + L-Glutamyl-tRNA(Glu) + Diphosphate  (cytosol)
   Genes: k141_469_21

22. Glycine oxidoreductase (NADH) (GOR1)
   Glyoxylate + 2 H+ + Nicotinamide adenine dinucleotide - reduced + Ammonia → Glycine + H2O + Nicotinamide adenine dinucleotide  (cytosol)
   Genes: k141_145_53

23. Histidinol dehydrogenase (HISTDa_1)
   L-Histidinol + Nicotinamide adenine dinucleotide → 2 H+ + L-Histidinal + Nicotinamide adenine dinucleotide - reduced  (cytosol)
   Genes: k141_65_146

24. Histidinal dehydrogenase (HISTDb_1)
   H2O + L-Histidinal + Nicotinamide adenine dinucleotide → H+ + L-Histidine + Nicotinamide adenine dinucleotide - reduced  (cytosol)
   Genes: k141_65_146

25. 2C-methyl-D-erythritol 2,4 cyclodiphosphate dehydratase (FRDX) (MECDPDH3_syn)
   2-C-methyl-D-erythritol 2,4-cyclodiphosphate + 2 Reduced ferredoxin + H+ → 2 Oxidized ferredoxin + 1-hydroxy-2-methyl-2-(E)-butenyl 4-diphosphate + H2O  (cytosol)
   Genes: k141_50_92

26. NADH peroxidase (NADHPO), EC 1.11.1.1
   Hydrogen peroxide + H+ + Nicotinamide adenine dinucleotide - reduced → 2 H2O + Nicotinamide adenine dinucleotide  (cytosol)
   Genes: k141_396_37 or (k141_69_10 and k141_69_9)
   Rhea 18509, 18510; KEGG R00090; MetaNetX MNXR101879

27. NADH oxidase (NOX), EC 1.6.3.1, 1.6.3.3
   H+ + Nicotinamide adenine dinucleotide - reduced + O2 → Hydrogen peroxide + Nicotinamide adenine dinucleotide  (cytosol)
   Genes: k141_396_37
   Rhea 11264, 11265; KEGG R07171; MetaNetX MNXR102010

28. Naphthoate synthase a (NPHSa)
   H+ + O-Succinylbenzoyl-CoA → 1,4-Dihydroxy-2-naphthoyl-CoA + H2O  (cytosol)
   Genes: k141_54_23

29. Naphthoate synthase b (NPHSb)
   1,4-Dihydroxy-2-naphthoyl-CoA + H2O → Coenzyme A + 1,4-Dihydroxy-2-naphthoate + H+  (cytosol)

30. 1 4 dihydroxy 2 naphthoate octaprenyltransferase (DHNAOT_1)
   1,4-Dihydroxy-2-naphthoate + Nicotinamide adenine dinucleotide + All-trans-Octaprenyl diphosphate → 2-Demethylmenaquinone 8 + CO2 + Nicotinamide adenine dinucleotide - reduced + Diphosphate  (cytosol)

31. Pyrodoxine-5-phosphate synthase a (PDX5PSa)
   Nicotinamide adenine dinucleotide + O-Phospho-4-hydroxy-L-threonine → 2-Amino-3-oxo-4-phosphonooxybutyrate + H+ + Nicotinamide adenine dinucleotide - reduced  (cytosol)
   Genes: k141_189_56

32. Pyrodoxine-5-phosphate synthase b (PDX5PSb)
   2-Amino-3-oxo-4-phosphonooxybutyrate + H+ → 3-Amino-2-oxopropyl phosphate + CO2  (cytosol)

33. Pyrodoxine-5-phosphate synthase c (PDX5PSc)
   3-Amino-2-oxopropyl phosphate + 1-deoxy-D-xylulose 5-phosphate ⇌ 2 H2O + H+ + Pyridoxine 5'-phosphate + Phosphate  (cytosol)
   Genes: k141_421_16

34. Prenyl transferase (PREN)
   Farnesyl diphosphate + 4 Isopentenyl diphosphate → All-trans-Heptaprenyl diphosphate + 4 Diphosphate  (cytosol)
   Genes: k141_484_102

35. L-threonine deaminase (THRD_L_1)
   L-Threonine → 2-Oxobutanoate + H+ + Ammonia  (cytosol)
   Genes: k141_526_145

36. Tryptophan synthase (TRPS3_1)
   C'-(3-Indolyl)-glycerol 3-phosphate → Glyceraldehyde 3-phosphate + Indole  (cytosol)
   Genes: k141_159_26 and k141_159_31

37. Tryptophan synthase (TRPS2_1)
   Indole + L-Serine ⇌ H2O + L-Tryptophan  (cytosol)
   Genes: k141_159_26 and k141_159_31

38. Aromatic amino acid aminotransferase phenylalanine (araphe3)
   Indolepyruvate + L-Phenylalanine ⇌ Phenylpyruvate + L-Tryptophan  (cytosol)
   Genes: k141_543_106

39. Aromatic amino acid aminotransferase phenylalanine (araphe1)
   4-Methyl-2-oxopentanoate + L-Phenylalanine ⇌ L-Leucine + Phenylpyruvate  (cytosol)
   Genes: k141_543_106

40. Aromatic amino acid aminotransferase tryptophan (aratry1)
   4-Methyl-2-oxopentanoate + L-Tryptophan ⇌ Indolepyruvate + L-Leucine  (cytosol)
   Genes: k141_543_106

41. Aromatic amino acid aminotransferase tryptophan (aratry2)
   (S)-3-Methyl-2-oxopentanoate + L-Tryptophan ⇌ L-Isoleucine + Indolepyruvate  (cytosol)
   Genes: k141_543_106

42. Aromatic amino acid aminotransferase phenylalanine (araphe2)
   (S)-3-Methyl-2-oxopentanoate + L-Phenylalanine ⇌ L-Isoleucine + Phenylpyruvate  (cytosol)
   Genes: k141_543_106

43. Aromatic amino acid aminotransferase tyrosine (aratyr2)
   (S)-3-Methyl-2-oxopentanoate + L-Tyrosine ⇌ 3-(4-Hydroxyphenyl)pyruvate + L-Isoleucine  (cytosol)
   Genes: k141_543_106

44. Aromatic amino acid aminotransferase tyrosine (aratyr1)
   4-Methyl-2-oxopentanoate + L-Tyrosine ⇌ 3-(4-Hydroxyphenyl)pyruvate + L-Leucine  (cytosol)
   Genes: k141_543_106

45. Aromatic amino acid aminotransferase tyrosine (aratyr3)
   Phenylpyruvate + L-Tyrosine ⇌ 3-(4-Hydroxyphenyl)pyruvate + L-Phenylalanine  (cytosol)
   Genes: k141_543_106

46. Aromatic amino acid aminotransferase tyrosine (aratyr4)
   Indolepyruvate + L-Tyrosine ⇌ 3-(4-Hydroxyphenyl)pyruvate + L-Tryptophan  (cytosol)
   Genes: k141_543_106

Genes: k141_528_15, k141_363_87, k141_543_114, k141_65_54, k141_145_53, k141_159_27, k141_159_28, k141_484_154, k141_100_38, k141_145_19, k141_129_35, k141_424_18, k141_177_63, k141_69_1, k141_50_57, k141_479_47, k141_173_8, k141_73_139, k141_469_21, k141_65_146, k141_50_92, k141_396_37, k141_69_10, k141_69_9, k141_54_23, k141_189_56, k141_421_16, k141_484_102, k141_526_145, k141_159_26, k141_159_31, k141_543_106